One subsystem of AGORA2 Staphylococcus aureus M0562, a genome-scale metabolic model of Staphylococcus aureus M0562, version 2.01: 3 reactions and 4 genes.

- NAD+ + Prephenate → 3-(4-hydroxyphenyl)pyruvate + CO2 + NADH in the cytosol. prephenate dehydrogenase (EC 1.3.1.12), encoded by 1158535.3.1272_15.peg.
- 2-Oxoglutarate + L-tyrosine ⇌ 3-(4-hydroxyphenyl)pyruvate + L-glutamate in the cytosol. Tyrosine Transaminase (EC 2.6.1.1, 2.6.1.5, 2.6.1.57, 2.6.1.9), encoded by 1158535.3.1860_21.peg or 1158535.3.640_17.peg.
- NADP+ + Prephenate → 3-(4-hydroxyphenyl)pyruvate + CO2 + NADPH in the cytosol. PrephenateNADP+ oxidoreductase(decarboxylating) (EC 1.3.1.13), encoded by UII_RS10415.

Genes: 1158535.3.1272_15.peg, UII_RS10415, 1158535.3.1860_21.peg, 1158535.3.640_17.peg

Subsystem: Tyrosine metabolism